AGORA2 Staphylococcus aureus M1578: Reactions with no subsystem
Organism: Staphylococcus aureus M1578
13 reactions and 19 genes.

- ADP [cytosol] + 4 H+ [extracellular space] + phosphate [cytosol] => ATP [cytosol] + H2O [cytosol] + 3 H+ [cytosol]. ATP synthase (four protons for one ATP) (EC 3.6.3.14), encoded by UES_RS14275 and UES_RS14260 and UES_RS14270 and UES_RS14280 and UES_RS14265 and unknown genes. MetaNetX MNXR81785.
- 2 H+ [cytosol] + 0.5 O2 [cytosol] + Ubiquinol-8 [cytosol] => H2O [cytosol] + 2 H+ [extracellular space] + Ubiquinone-8 [cytosol]. cytochrome oxidase bd (ubiquinol-8: 2 protons) (EC 1.10.3.14), encoded by 1158506.3.987.peg or 1158506.3.988.peg. MetaNetX MNXR55178.
- Hydrogen [cytosol] + 2 H+ [cytosol] + Ubiquinone-8 [cytosol] => 2 H+ [extracellular space] + Ubiquinol-8 [cytosol]. hydrogenase (ubiquinone-8: 2 protons) (EC 1.12.99.6), encoded by unknown genes and UES_RS09100 and unknown genes. MetaNetX MNXR69266.
- H+ + NADH + Ubiquinone-8 => NAD+ + Ubiquinol-8 in the cytosol. NADH dehydrogenase (ubiquinone-8 ) (EC 1.6.5.3), encoded by (UES_RS08390 or UES_RS08375) or UES_RS05930. MetaNetX MNXR83430.
- 2 H+ [cytosol] + Nitrate [cytosol] + Ubiquinol-8 [cytosol] => H2O [cytosol] + 2 H+ [extracellular space] + Nitrite [cytosol] + Ubiquinone-8 [cytosol]. Nitrate reductase (Ubiquinol-8) (EC 1.7.99.4), encoded by 1158506.3.2302_3.peg or 1158506.3.2303_4.peg or 1158506.3.2304_2.peg or 1158506.3.2305_1.peg. MetaNetX MNXR55771.
- 4 H+ [cytosol] + Menaquinol 8 [cytosol] + 0.5 O2 [cytosol] => H2O [cytosol] + 4 H+ [extracellular space] + Menaquinone 8 [cytosol]. Cytochrome oxidase, proton pump (Menaquinol) (EC 1.10.3.12), encoded by 1158506.3.959_10.peg or 1158506.3.960_9.peg or 1158506.3.961_11.peg or 1158506.3.962_12.peg.
- H+ + Menaquinone 8 + NADH => Menaquinol 8 + NAD+ in the cytosol. NADH dehydrogenase (menaquinone-8 & 0 protons) (EC 1.6.5.3), encoded by (UES_RS08375 or UES_RS08390) or UES_RS05930. MetaNetX MNXR83428.
- 2 H+ [cytosol] + Menaquinol 8 [cytosol] + 0.5 O2 [cytosol] => H2O [cytosol] + 2 H+ [extracellular space] + Menaquinone 8 [cytosol]. cytochrome oxidase bd (menaquinol-8: 2 protons) (EC 1.10.3.12), encoded by 1158506.3.987.peg or 1158506.3.988.peg. MetaNetX MNXR68616.
- 0.0079397 10-Formyltetrahydrofolate + 0.0079397 2-Demethylmenaquinone 8 + 0.0079397 5-Methyltetrahydrofolate + 0.0079397 acyl carrier protein + 0.0018061 Peptidoglycan polymer (n subunits) + 0.0079397 Adenosylcobalamin + 0.0018061 Anteisoheptadecanoyllipoteichoic acid (n=24), linked, unsubstituted + 0.0018061 Anteisoheptadecanoyllipoteichoic acid (n=24), linked, N-acetyl-D-glucosamine + 0.0018061 Anteisoheptadecanoyllipoteichoic acid (n=24), linked, D-alanine substituted + 0.0018061 Anteisoheptadecanoyllipoteichoic acid (n=24), linked, glucose substituted + 0.26756 L-alanine + 0.0079397 S-Adenosyl-L-methionine + 0.1934 L-arginine + 0.14833 L-asparagine + 0.14833 L-aspartate + 41.2914 ATP + 0.0079397 calcium(2+) + 0.0079397 Chloride + 0.0085871 cardiolipin (tetraoctadecanoyl, n-C18:0) + 0.0085871 cardiolipin (14-methyl-hexadecanoyl, anteiso-C17) + 0.0085871 cardiolipin (15-methyl-hexadecanoyl, iso-C17) + 0.0079397 CoA + 0.0079397 Co2+ + 0.026124 CTP + 0.0079397 Cu2+ + 0.056954 L-cysteine + 0.017981 dATP + 0.0088966 dCTP + 0.0088966 dGTP + DNA replication + 0.017981 dTTP + 0.0079397 FAD + 0.0079397 Fe2+ + 0.0079397 Fe3+ + 0.261 L-glutamine + 0.261 L-glutamate + 0.40933 Glycine + 0.0018061 glycerol teichoic acid (n=45), linked, unsubstituted + 0.0018061 glycerol teichoic acid (n=45), linked, D-ala substituted + 0.0018061 glycerol teichoic acid (n=45), linked, glucose substituted + 0.0079397 Reduced glutathione + 0.042403 GTP + 41.257 H+ + 0.081948 L-histidine + 0.0018061 Isoheptadecanoyllipoteichoic acid (n=24), linked, unsubstituted + 0.0018061 Isoheptadecanoyllipoteichoic acid (n=24), linked, N-acetyl-D-glucosamine + 0.0018061 Isoheptadecanoyllipoteichoic acid (n=24), linked, D-alanine substituted + 0.0018061 Isoheptadecanoyllipoteichoic acid (n=24), linked, glucose substituted + 0.27043 L-isoleucine + 0.0079397 potassium + 0.34746 L-leucine + 0.3237 L-lysine + 0.1135 L-methionine + 0.0079397 magnesium + 0.0079397 Mn2+ + 0.0079397 Menaquinone 8 + 0.0079397 NAD+ + 0.0079397 NADP+ + 0.0085871 phosphatidylethanolamine (dioctadecanoyl, n-C18:0) + 0.0085871 Phosphatidylethanolamine (14-methyl-hexadecanoyl, anteiso-C17) + 0.0085871 Phosphatidylethanolamine (15-methyl-hexadecanoyl, iso-C17) + 0.0085871 Phosphatidylglycerol (dioctadecanoyl, n-C18:0) + 0.0085871 Phosphatidylglycerol (14-methyl-hexadecanoyl, anteiso-C17) + 0.0085871 Phosphatidylglycerol (15-methyl-hexadecanoyl, iso-C17) + 0.17619 L-phenylalanine + 0.0079397 Protoheme + 0.16103 L-proline + Protein biosynthesis + 0.0079397 Putrescine + 0.0079397 Pyridoxal 5-phosphate + 0.0079397 Ubiquinone-8 + 0.0079397 Riboflavin + RNA transcription + 0.21675 L-serine + 0.0079397 Siroheme + 0.0079397 sulfate + 0.0079397 Spermidine + 0.0018061 Stearoyllipoteichoic acid (n=24), linked, unsubstituted + 0.0018061 Stearoyllipoteichoic acid (n=24), linked, N-acetyl-D-glucosamine + 0.0018061 Stearoyllipoteichoic acid (n=24), linked, D-alanine substituted + 0.0018061 Stearoyllipoteichoic acid (n=24), linked, glucose substituted + 0.0018061 minor teichoic acid (acetylgalactosamine glucose phosphate, n=30) + 0.001806 teichuronic acid (GlcA + GalNac, 45 repeating unit) + 0.0079397 5,6,7,8-Tetrahydrofolate + 0.0079397 Thiamine diphosphate + 0.18684 L-threonine + 0.054496 L-tryptophan + 0.11104 L-tyrosine + 0.0018061 Undecaprenyl diphosphate + 0.001806 UDP-D-glucuronate + 0.028225 UTP + 0.30772 L-valine + 0.0079397 Zinc => 0.0072242 Peptidoglycan polymer (n-1 subunits) + 41.257 ADP + 0.0079397 apoprotein + Produced biomass + 0.0079397 Cobinamide + 0.0079397 5,6-Dimethylbenzimidazole + 45.354 H2O + 41.2491 phosphate + 0.1849 Diphosphate in the cytosol. bio1, no gene assigned.
- 2 H+ [cytosol] + Menaquinol 8 [cytosol] + Nitrate [cytosol] => H2O [cytosol] + 2 H+ [extracellular space] + Menaquinone 8 [cytosol] + Nitrite [cytosol]. Nitrate reductase (Menaquinol-8) (EC 1.7.99.4), encoded by 1158506.3.2302_3.peg or 1158506.3.2303_4.peg or 1158506.3.2304_2.peg or 1158506.3.2305_1.peg. MetaNetX MNXR69545.
- H+ + Menaquinol 8 + Trimethylamine N-oxide => H2O + Menaquinone 8 + trimethylamine in the cytosol. Trimethylamine N-oxide reductase (menaquinol 8) (EC 1.6.6.9), no gene assigned. MetaNetX MNXR26708.
- 2-Demethylmenaquinone 8 + H+ + NADH => 2-Demethylmenaquinol 8 + NAD+ in the cytosol. NADH dehydrogenase (demethylmenaquinone-8 & 0 protons) (EC 1.6.5.3), encoded by (UES_RS08375 or UES_RS08390) or UES_RS05930. MetaNetX MNXR26765.
- 2-Demethylmenaquinol 8 + H+ + Trimethylamine N-oxide => 2-Demethylmenaquinone 8 + H2O + trimethylamine in the cytosol. Trimethylamine N-oxide reductase (demethylmenaquinol 8) (EC 1.6.6.9), no gene assigned. MetaNetX MNXR26771.